1432_or_mb1_mdr_rdr_dp_mb2_lib_bz_fix (JorgeAEP/JorgeEspejel_MasterThesis): ATP-driven transport
Organism: an organism or community that the file does not name
12 reactions and 18 genes.
The model file names no subsystems; reactions are grouped by the subsystem or pathway that their identifiers have in BiGG, VMH, KEGG or MetaCyc, so a group may be only a fragment of its pathway.

reaction | equation | compartment | EC | gene rule | PMID
L-arginine transport via ABC system | L-Arginine [extracellular space] + ATP [cytosol] + H2O [cytosol] -> ADP [cytosol] + L-Arginine [cytosol] + H+ [cytosol] + Phosphate [cytosol] | several | 3.6.3.21 | KOCFGI_01399 or KOCFGI_02584 or KOCFGI_05473 or (KOCFGI_01399 and KOCFGI_05473 and KOCFGI_05990) or (KOCFGI_02632 and KOCFGI_03697 and KOCFGI_05990) | -
L-asparagine transport via ABC system | L-Asparagine [extracellular space] + ATP [cytosol] + H2O [cytosol] -> ADP [cytosol] + L-Asparagine [cytosol] + H+ [cytosol] + Phosphate [cytosol] | several | - | KOCFGI_01399 or KOCFGI_02584 or KOCFGI_05473 | -
Glycine transport via ABC system | ATP [cytosol] + Glycine [extracellular space] + H2O [cytosol] -> ADP [cytosol] + Glycine [cytosol] + H+ [cytosol] + Phosphate [cytosol] | several | - | KOCFGI_01399 or KOCFGI_02584 or KOCFGI_05473 | -
L-lysine transport via ABC system | ATP [cytosol] + H2O [cytosol] + L-Lysine [extracellular space] -> ADP [cytosol] + H+ [cytosol] + L-Lysine [cytosol] + Phosphate [cytosol] | several | 3.6.3.21 | KOCFGI_01399 or KOCFGI_02584 or KOCFGI_05473 | -
NAabc | ATP [cytosol] + H2O [cytosol] + Sodium [extracellular space] -> ADP [cytosol] + H+ [cytosol] + Sodium [cytosol] + Phosphate [cytosol] | several | - | KOCFGI_05876 | -
NO3abc | ATP [cytosol] + H2O [cytosol] + Nitrate [extracellular space] -> ADP [cytosol] + H+ [cytosol] + Nitrate [cytosol] + Phosphate [cytosol] | several | - | KOCFGI_04385 or (KOCFGI_02249 and KOCFGI_02250) or (KOCFGI_04183 and KOCFGI_04360) | -
PHEabc | ATP [cytosol] + H2O [cytosol] + L-Phenylalanine [extracellular space] -> ADP [cytosol] + H+ [cytosol] + L-Phenylalanine [cytosol] + Phosphate [cytosol] | several | - | KOCFGI_01399 or KOCFGI_02584 or KOCFGI_05473 | -
Raffinose transport via ABC system (import) | ATP [cytosol] + H2O [cytosol] + Raffinose [extracellular space] -> ADP [cytosol] + H+ [cytosol] + Phosphate [cytosol] + Raffinose [cytosol] | several | - | KOCFGI_05871 | -
L-serine transport via ABC system | ATP [cytosol] + H2O [cytosol] + L-Serine [extracellular space] -> ADP [cytosol] + H+ [cytosol] + Phosphate [cytosol] + L-Serine [cytosol] | several | - | KOCFGI_01399 or KOCFGI_02584 or KOCFGI_05473 | -
L-threonine transport via ABC system | ATP [cytosol] + H2O [cytosol] + L-Threonine [extracellular space] -> ADP [cytosol] + H+ [cytosol] + Phosphate [cytosol] + L-Threonine [cytosol] | several | - | KOCFGI_01399 or KOCFGI_02584 or KOCFGI_05473 or (KOCFGI_02268 and KOCFGI_02687 and KOCFGI_04087 and KOCFGI_04090 and KOCFGI_05533) | -
TRPabc | ATP [cytosol] + H2O [cytosol] + L-Tryptophan [extracellular space] -> ADP [cytosol] + H+ [cytosol] + Phosphate [cytosol] + L-Tryptophan [cytosol] | several | - | KOCFGI_01399 or KOCFGI_02584 or KOCFGI_05473 | -
TYRabc | ATP [cytosol] + H2O [cytosol] + L-Tyrosine [extracellular space] -> ADP [cytosol] + H+ [cytosol] + Phosphate [cytosol] + L-Tyrosine [cytosol] | several | - | KOCFGI_01399 or KOCFGI_02584 or KOCFGI_05473 | -